inosine 5'-phosphate degradation in an organism or community that the file does not name
Subsystem of HS (PaulineGHG/aucomana), a genome-scale metabolic model of an organism or community that the file does not name. It holds 4 reactions and 14 genes.

- NAD+ + IMP + H2O ⇌ XMP + NADH + H+ in the cytosol. inosine-5'-monophosphate dehydrogenase, encoded by (EcHS_A2844) or (EcHS_A2659) or (EcHS_A3390) or (EcHS_A0705).
- XMP + H2O → xanthosine + phosphate in the cytosol. UDP-sugar hydrolase/5'-nucleotidase, encoded by (EcHS_A4608) or (EcHS_A0557) or (EcHS_A2440) or (EcHS_A2882) or (EcHS_A0719).
- xanthosine + phosphate → xanthine + α-D-ribose-1-phosphate in the cytosol. purine nucleoside phosphorylase, encoded by EcHS_A4619.
- xanthine + H2O + NAD+ ⇌ NADH + H+ + urate in the cytosol. xanthine dehydrogenase, encoded by (EcHS_A3026) or (EcHS_A3027) or (EcHS_A3028) or (EcHS_A3035).